Stickland reaction in Clostridium difficile CD196
Subsystem of AGORA2 Clostridium difficile CD196, a genome-scale metabolic model of Clostridium difficile CD196, version 2.01. It holds 5 reactions.

1. Betaine reductase, EC 1.21.4.4
   glycine betaine + 2 proton + Nicotinamide adenine dinucleotide - reduced + hydrogenphosphate → Acetyl phosphate + Water + Nicotinamide adenine dinucleotide + trimethylamine  (cytosol)

2. Glycine reductase, EC 1.21.4.2
   Glycine + 2 proton + Nicotinamide adenine dinucleotide - reduced + hydrogenphosphate → Acetyl phosphate + Water + Nicotinamide adenine dinucleotide + Ammonium  (cytosol)

3. L-isoleucine Stickland reaction, second step
   3-methyl-2-oxopentanoate + Water + Nicotinamide adenine dinucleotide → 2-methylbutyrate + Carbon dioxide + proton + Nicotinamide adenine dinucleotide - reduced  (cytosol)

4. L-leucine Stickland reaction, second step
   4-methyl-2-oxopentanoate + Water + Nicotinamide adenine dinucleotide → Carbon dioxide + proton + Isovalerate, 3-Methylbutanoate + Nicotinamide adenine dinucleotide - reduced  (cytosol)

5. L-valine Stickland reaction, second step
   3-methyl-2-oxobutanoate + Water + Nicotinamide adenine dinucleotide → Carbon dioxide + proton + Isobutyrate, 2-Methylpropanoate + Nicotinamide adenine dinucleotide - reduced  (cytosol)